SRR9220076.asm1 (Gibbons-Lab/2021_microbiome_course_data): Anaplerotic Reactions
Organism: an organism or community that the file does not name
8 reactions and 11 genes.
The model file names no subsystems; reactions are grouped by the subsystem or pathway that their identifiers have in BiGG, VMH, KEGG or MetaCyc, so a group may be only a fragment of its pathway.

reaction | equation | compartment | EC | gene rule | PMID
Isocitrate lyase | Isocitrate → Glyoxylate + Succinate | cytosol | 4.1.3.1 | k141_138_5 | -
Malate synthase | Acetyl-CoA + Glyoxylate + H2O → Coenzyme A + H+ + L-Malate | cytosol | 2.3.3.9 | k141_138_4 or k141_28_96 | -
Malic enzyme (NAD) | L-Malate + Nicotinamide adenine dinucleotide → CO2 + Nicotinamide adenine dinucleotide - reduced + Pyruvate | cytosol | 1.1.1.38, 1.1.1.39 | k141_129_15 or k141_27_38 | -
Malic enzyme (NADP) | L-Malate + Nicotinamide adenine dinucleotide phosphate → CO2 + Nicotinamide adenine dinucleotide phosphate - reduced + Pyruvate | cytosol | 1.1.1.40 | k141_129_15 or k141_27_38 | -
Inorganic diphosphatase | H2O + Diphosphate → H+ + 2 Phosphate | cytosol | 3.6.1.1 | k141_167_44 or k141_209_2 or k141_247_3 or k141_31_111 | -
Inorganic triphosphatase | H2O + Inorganic triphosphate → H+ + Phosphate + Diphosphate | cytosol | 3.6.1.25 | k141_209_2 or k141_31_111 | -
Phosphoenolpyruvate carboxylase | CO2 + H2O + Phosphoenolpyruvate → H+ + Oxaloacetate + Phosphate | cytosol | 4.1.1.31 | k141_135_12 | -
Phosphoenolpyruvate carboxykinase | ATP + Oxaloacetate → ADP + CO2 + Phosphoenolpyruvate | cytosol | 4.1.1.49 | k141_26_25 | -